A KEGG organism pathway
Organism: Mycobacterium canettii CIPT 140060008 (Prokaryotes > Bacteria > Actinomycetota > Mycobacterium)
Genes are placed on KEGG's reference pathway by orthology. The organism may not use every step.

Reactions
  1,3,4,6-Tetrachloro-1,4-cyclohexadiene => 2,4,5-Trichloro-2,5-cyclohexadiene-1-ol. 1,3,4,6-Tetrachloro-1,4-cyclohexadiene + H2O <=> 2,4,5-Trichloro-2,5-cyclohexadiene-1-ol + Hydrochloric acid (R05369, EC 3.8.1.5). Catalysed by haloalkane dehalogenase: BN44_40093, dhmA (BN44_50246), dhaA (BN44_60039).
  2,4,5-Trichloro-2,5-cyclohexadiene-1-ol => 2,5-Dichloro-2,5-cyclohexadiene-1,4-diol. 2,4,5-Trichloro-2,5-cyclohexadiene-1-ol + H2O <=> 2,5-Dichloro-2,5-cyclohexadiene-1,4-diol + Hydrochloric acid (R05370, EC 3.8.1.5). Catalysed by haloalkane dehalogenase: BN44_40093, dhmA, dhaA.
  2,5-Dichloro-carboxymethylenebut-2-en-4-olide => 2,5-Dichloro-4-oxohex-2-enedioate. 2,5-Dichloro-carboxymethylenebut-2-en-4-olide + H2O <=> 2,5-Dichloro-4-oxohex-2-enedioate (R06835, EC 3.1.1.45). Catalysed by carboxymethylenebutenolidase: BN44_40345.
  cis-2-Chloro-4-carboxymethylenebut-2-en-1,4-olide => 2-Chloromaleylacetate. cis-2-Chloro-4-carboxymethylenebut-2-en-1,4-olide + H2O <=> 2-Chloromaleylacetate (R05511, EC 3.1.1.45). Catalysed by carboxymethylenebutenolidase: BN44_40345.
  trans-4-Carboxymethylenebut-2-en-4-olide => 2-Maleylacetate. trans-4-Carboxymethylenebut-2-en-4-olide + H2O <=> 2-Maleylacetate (R06838, EC 3.1.1.45). Catalysed by carboxymethylenebutenolidase: BN44_40345.
  cis-4-Carboxymethylenebut-2-en-4-olide => 2-Maleylacetate. cis-4-Carboxymethylenebut-2-en-4-olide + H2O <=> 2-Maleylacetate (R03893, EC 3.1.1.45). Catalysed by carboxymethylenebutenolidase: BN44_40345.
  Protoanemonin => cis-Acetylacrylate. Protoanemonin + H2O <=> cis-Acetylacrylate (R05510, EC 3.1.1.45). Catalysed by carboxymethylenebutenolidase: BN44_40345.
  beta-1,2,3,4,5,6-Hexachlorocyclohexane => beta-2,3,4,5,6-Pentachlorocyclohexanol. beta-1,2,3,4,5,6-Hexachlorocyclohexane + H2O <=> beta-2,3,4,5,6-Pentachlorocyclohexanol + Hydrochloric acid (R07669, EC 3.8.1.5). Catalysed by haloalkane dehalogenase: BN44_40093, dhmA, dhaA.
  beta-2,3,4,5,6-Pentachlorocyclohexanol => beta-2,3,5,6-Tetrachloro-1,4-cyclohexanediol. beta-2,3,4,5,6-Pentachlorocyclohexanol + H2O <=> beta-2,3,5,6-Tetrachloro-1,4-cyclohexanediol + Hydrochloric acid (R07670, EC 3.8.1.5). Catalysed by haloalkane dehalogenase: BN44_40093, dhmA, dhaA.
  2,3,5-Trichlorodienelactone => 2,3,5-Trichloromaleylacetate. 2,3,5-Trichlorodienelactone + H2O <=> 2,3,5-Trichloromaleylacetate (R09136, EC 3.1.1.45). Catalysed by carboxymethylenebutenolidase: BN44_40345.

Name of this pathway: Chlorocyclohexane and chlorobenzene degradation - Mycobacterium canettii CIPT 140060008
KEGG pathway mcq00361
Class: Metabolism > Xenobiotics biodegradation and metabolism
